ATP-driven transport in an organism or community that the file does not name
Subsystem of MYb416 (Mvgnu/glyclact), a genome-scale metabolic model of an organism or community that the file does not name. It holds 12 reactions and 13 genes.
The model file names no subsystems; reactions are grouped by the subsystem or pathway that their identifiers have in BiGG, VMH, KEGG or MetaCyc, so a group may be only a fragment of its pathway.

reaction | equation | compartment | EC | gene rule | PMID
L-arginine transport via ABC system | L-Arginine [extracellular space] + ATP [cytosol] + H2O [cytosol] => ADP [cytosol] + L-Arginine [cytosol] + H+ [cytosol] + Phosphate [cytosol] | several | 3.6.3.21 | DNICLGPH_01844 or DNICLGPH_02070 or DNICLGPH_05030 or (DNICLGPH_01352 and DNICLGPH_02070) or (DNICLGPH_00617 and DNICLGPH_00625 and DNICLGPH_02068) | -
L-asparagine transport via ABC system | L-Asparagine [extracellular space] + ATP [cytosol] + H2O [cytosol] => ADP [cytosol] + L-Asparagine [cytosol] + H+ [cytosol] + Phosphate [cytosol] | several | - | DNICLGPH_01844 or DNICLGPH_02070 or DNICLGPH_05030 | -
Glycine transport via ABC system | ATP [cytosol] + Glycine [extracellular space] + H2O [cytosol] => ADP [cytosol] + Glycine [cytosol] + H+ [cytosol] + Phosphate [cytosol] | several | - | DNICLGPH_01844 or DNICLGPH_02070 or DNICLGPH_05030 | -
L-lysine transport via ABC system | ATP [cytosol] + H2O [cytosol] + L-Lysine [extracellular space] => ADP [cytosol] + H+ [cytosol] + L-Lysine [cytosol] + Phosphate [cytosol] | several | 3.6.3.21 | DNICLGPH_01843 or DNICLGPH_01844 or DNICLGPH_02070 or DNICLGPH_05030 | -
NAabc | ATP [cytosol] + H2O [cytosol] + Sodium [extracellular space] => ADP [cytosol] + H+ [cytosol] + Sodium [cytosol] + Phosphate [cytosol] | several | - | DNICLGPH_05016 | -
NO3abc | ATP [cytosol] + H2O [cytosol] + Nitrate [extracellular space] => ADP [cytosol] + H+ [cytosol] + Nitrate [cytosol] + Phosphate [cytosol] | several | - | DNICLGPH_02729 and DNICLGPH_02730 and DNICLGPH_02930 | -
PHEabc | ATP [cytosol] + H2O [cytosol] + L-Phenylalanine [extracellular space] => ADP [cytosol] + H+ [cytosol] + L-Phenylalanine [cytosol] + Phosphate [cytosol] | several | - | DNICLGPH_01844 or DNICLGPH_02070 or DNICLGPH_05030 | -
PPATabc | ATP [cytosol] + H2O [cytosol] + Phosphonate [extracellular space] => ADP [cytosol] + H+ [cytosol] + Phosphate [cytosol] + Phosphonate [cytosol] | several | - | DNICLGPH_02680 | -
L-serine transport via ABC system | ATP [cytosol] + H2O [cytosol] + L-Serine [extracellular space] => ADP [cytosol] + H+ [cytosol] + Phosphate [cytosol] + L-Serine [cytosol] | several | - | DNICLGPH_01844 or DNICLGPH_02070 or DNICLGPH_05030 | -
L-threonine transport via ABC system | ATP [cytosol] + H2O [cytosol] + L-Threonine [extracellular space] => ADP [cytosol] + H+ [cytosol] + Phosphate [cytosol] + L-Threonine [cytosol] | several | - | DNICLGPH_01844 or DNICLGPH_02070 or DNICLGPH_05030 | -
TRPabc | ATP [cytosol] + H2O [cytosol] + L-Tryptophan [extracellular space] => ADP [cytosol] + H+ [cytosol] + Phosphate [cytosol] + L-Tryptophan [cytosol] | several | - | DNICLGPH_01844 or DNICLGPH_02070 or DNICLGPH_05030 | -
TYRabc | ATP [cytosol] + H2O [cytosol] + L-Tyrosine [extracellular space] => ADP [cytosol] + H+ [cytosol] + Phosphate [cytosol] + L-Tyrosine [cytosol] | several | - | DNICLGPH_01844 or DNICLGPH_02070 or DNICLGPH_05030 | -

Genes: DNICLGPH_01844, DNICLGPH_02070, DNICLGPH_05030, DNICLGPH_01352, DNICLGPH_00617, DNICLGPH_00625, DNICLGPH_02068, DNICLGPH_01843, DNICLGPH_05016, DNICLGPH_02729, DNICLGPH_02730, DNICLGPH_02930, DNICLGPH_02680